Vitamin D metabolism in an organism or community that the file does not name
Subsystem of cleanWorkspace (franciscozorrilla/Chalmers-iGEM2018), a genome-scale metabolic model of an organism or community that the file does not name. It holds 23 reactions and 10 genes.

1. HMR_7996, EC 1.14.13.15
   H+ + NADPH + oxygen + vitamin D2 → 25-hydroxyvitamin D2 + H2O + NADP+  (system)
   Genes: CYP27A1

2. HMR_7999, EC 1.14.13.126
   25-hydroxyvitamin D2 + H+ + NADPH + oxygen → 24R,25-dihyoxyvitamin D2 + H2O + NADP+  (system)
   Genes: CYP24A1

3. HMR_8003
   24R,25-dihyoxyvitamin D2 + H+ + NADPH + oxygen → 1-alpha,24R,25-trihydroxyvitamin D2 + H2O + NADP+  (system)

4. HMR_8004
   25-hydroxyvitamin D2 + H+ + NADPH + oxygen → 1-alpha,25-dihydroxyvitamin D2 + H2O + NADP+  (system)
   Genes: CYP27B1

5. HMR_8005
   1-alpha,25-dihydroxyvitamin D2 + H+ + NADPH + oxygen → 1-alpha,24R,25-trihydroxyvitamin D2 + H2O + NADP+  (system)

6. HMR_8012
   lumisterol 3 ⇌ previtamin D3  (system)

7. HMR_8011
   previtamin D3 ⇌ provitamin D3  (system)

8. HMR 2114
   provitamin D3 → vitamin D3  (system)

9. HMR_2115, EC 1.14.13.-, 1.14.13.159
   H+ + NADPH + oxygen + vitamin D3 → calcidiol + H2O + NADP+  (system)
   Genes: CYP2E1 or CYP27A1 or CYP2R1

10. HMR_2118, EC 1.14.13.13
   calcidiol + H+ + NADPH + oxygen → calcitriol + H2O + NADP+  (system)
   Genes: LRP2 or CUBN or CYP27B1 or GC or CYP27B1

11. HMR_2128, EC 1.14.13.126
   calcitriol + H+ + NADPH + oxygen → calcitroic acid + H2O + NADP+  (system)
   Genes: CYP24A1

12. HMR_2129, EC 1.14.13.-
   calcidiol + H+ + NADPH + oxygen → 23s,25-dihydroxyvitamin D3 + H2O + NADP+  (system)
   Genes: COQ6 or CYP2E1 or CYP4V2

13. HMR_2130, EC 1.14.13.-
   23s,25-dihydroxyvitamin D3 + H2O + NADP+ ⇌ calcidiol + H+ + NADPH + oxygen  (system)
   Genes: COQ6 or CYP2E1 or CYP4V2

14. HMR_2137, EC 1.14.13.126
   calcidiol + H+ + NADPH + oxygen → (24R)-24,25-dihydroxycalciol + H2O + NADP+  (system)
   Genes: CYP24A1

15. HMR_2139, EC 1.14.13.126
   (24R)-24,25-dihydroxycalciol + H+ + NADH + oxygen → calcitetrol + H2O + NAD+  (system)
   Genes: CYP24A1

16. HMR_2142, EC 1.14.13.-
   calcitetrol + NADPH + oxygen → 24-oxo-1alpha,25-dihydroxyvitamin D3 + H+ + H2O + NADP+  (system)
   Genes: COQ6 or CYP2E1 or CYP4V2

17. HMR_2144, EC 1.14.13.-
   24-oxo-1alpha,25-dihydroxyvitamin D3 + H+ + NADPH + oxygen → 24-oxo-1alpha,23,25-trihydroxyvitamin D3 + H2O + NADP+  (system)
   Genes: COQ6 or CYP2E1 or CYP4V2

18. HMR_8006
   (24R)-24,25-dihydroxycalciol + H+ + NADPH + oxygen → calcitetrol + H2O + NADP+  (system)

19. HMR_2131, EC 1.14.13.-
   23s,25-dihydroxyvitamin D3 + H+ + NADH + oxygen → 23S,25,26-trihydroxyvitamin D3 + H2O + NAD+  (system)
   Genes: COQ6 or CYP2E1 or CYP4V2

20. HMR_2133, EC 1.14.13.-
   23S,25,26-trihydroxyvitamin D3 + oxygen → 25-hydroxyvitamin D3-26,23-lactol + H2O2  (system)
   Genes: COQ6 or CYP2E1 or CYP4V2

21. HMR_2135, EC 1.14.13.-
   25-hydroxyvitamin D3-26,23-lactol + oxygen → 25-hydroxyvitamin D3-26,23-lactone + H2O2  (system)
   Genes: COQ6 or CYP2E1 or CYP4V2

22. HMR_8014
   previtamin D3 ⇌ vitamin D3  (system)

23. HMR_8013
   previtamin D3 ⇌ tachysterol 3  (system)

Genes: CYP2E1, CYP27A1, CYP2R1, LRP2, CUBN, CYP27B1, GC, CYP24A1, COQ6, CYP4V2